One subsystem of B_fragilis_HM_709 (behzadk/ParaGEM), a genome-scale metabolic model of an organism or community that the file does not name: 4 reactions and 4 genes.
The model file names no subsystems; reactions are grouped by the subsystem or pathway that their identifiers have in BiGG, VMH, KEGG or MetaCyc, so a group may be only a fragment of its pathway.

reaction | equation | compartment | EC | gene rule | PMID
Malic enzyme (NADP) | L-Malate + NADP+ → CO2 + NADPH + Pyruvate | cytosol | 1.1.1.40 | EIK37472_1 | -
Inorganic diphosphatase | H2O + Diphosphate → H+ + 2 Phosphate | cytosol | 3.6.1.1 | EIK38622_1 or EIK40455_1 | -
Inorganic triphosphatase | H2O + Inorganic triphosphate → H+ + Phosphate + Diphosphate | cytosol | 3.6.1.25 | EIK38622_1 or EIK40455_1 | -
Phosphoenolpyruvate carboxykinase | ATP + Oxaloacetate → ADP + CO2 + Phosphoenolpyruvate | cytosol | 4.1.1.49 | EIK37993_1 | -

Genes: EIK37472_1, EIK38622_1, EIK40455_1, EIK37993_1

Subsystem: Anaplerotic Reactions